glucose and glucose-1-phosphate degradation in an organism or community that the file does not name
Subsystem of filtered-Reactions.tbl (DriesClose/Validation-PaRMMoSaHN), a genome-scale metabolic model of an organism or community that the file does not name. It holds 3 reactions and 1 gene.

reaction | equation | compartment | EC | gene rule | PMID
rxn00216_c0: ATP:D-glucose 6-phosphotransferase | D-Glucose + ATP => H+ + ADP + D-glucose-6-phosphate | cytosol | 2.7.1.1, 2.7.1.2 | EABAIN_11245 | -
rxn01169_c0: ATP:beta-D-glucose 6-phosphotransferase | beta-D-Glucose + ATP => H+ + ADP + beta-D-Glucose 6-phosphate | cytosol | 2.7.1.1, 2.7.1.2 | EABAIN_11245 | -
rxn15249_c0: ATP:alpha-D-glucose 6-phosphotransferase | ATP + ALPHA-D-GLUCOSE => H+ + ADP + 6-O-phosphonato-alpha-D-glucopyranose | cytosol | 2.7.1.1, 2.7.1.2 | EABAIN_11245 | -